Coprococcus eutactus ATCC 27759 (cgj-tang/MAMBO_MCMC_run): Transport, extracellular
Organism: Coprococcus eutactus ATCC 27759
66 reactions and 38 genes.
The model file names no subsystems; reactions are grouped by the subsystem or pathway that their identifiers have in BiGG, VMH, KEGG or MetaCyc, so a group may be only a fragment of its pathway.

- acetaldehyde [extracellular] ⇌ acetaldehyde [cytosol]. acetaldehyde reversible transport, no gene assigned.
- acetate [extracellular] ⇌ acetate [cytosol]. acetate transporter, no gene assigned.
- L-alanyl-L-aspartate [extracellular] + ATP [cytosol] + H2O [cytosol] → ADP [cytosol] + L-alanyl-L-aspartate [cytosol] + H+ [cytosol] + phosphate [cytosol]. L-alanyl-L-aspartate transport via ABC system, encoded by 0000000.0.peg.2014 or 0000000.0.peg.854.
- L-alanyl-L-glutamine [extracellular] + ATP [cytosol] + H2O [cytosol] → ADP [cytosol] + L-alanyl-L-glutamine [cytosol] + H+ [cytosol] + phosphate [cytosol]. L-alanyl-L-glutamine transport via ABC system, encoded by 0000000.0.peg.2014 or 0000000.0.peg.854.
- L-alanyl-L-glutamate [extracellular] + ATP [cytosol] + H2O [cytosol] → ADP [cytosol] + L-alanyl-L-glutamate [cytosol] + H+ [cytosol] + phosphate [cytosol]. L-alanyl-L-glutamate transport via ABC system, encoded by 0000000.0.peg.2014 or 0000000.0.peg.854.
- L-alanylglycine [extracellular] + ATP [cytosol] + H2O [cytosol] → ADP [cytosol] + L-alanylglycine [cytosol] + H+ [cytosol] + phosphate [cytosol]. L-alanylglycine transport via ABC system, encoded by 0000000.0.peg.2014 or 0000000.0.peg.854.
- L-alanyl-L-histidine [extracellular] + ATP [cytosol] + H2O [cytosol] → ADP [cytosol] + L-alanyl-L-histidine [cytosol] + H+ [cytosol] + phosphate [cytosol]. L-alanyl-L-histidine transport via ABC system, encoded by 0000000.0.peg.2014 or 0000000.0.peg.854.
- L-alanyl-L-leucine [extracellular] + ATP [cytosol] + H2O [cytosol] → ADP [cytosol] + L-alanyl-L-leucine [cytosol] + H+ [cytosol] + phosphate [cytosol]. L-alanyl-L-leucine transport via ABC system, encoded by 0000000.0.peg.2014 or 0000000.0.peg.854.
- L-alanyl-L-threonine [extracellular] + ATP [cytosol] + H2O [cytosol] → ADP [cytosol] + L-alanyl-L-threonine [cytosol] + H+ [cytosol] + phosphate [cytosol]. L-alanyl-L-threonine transport via ABC system, encoded by 0000000.0.peg.2014 or 0000000.0.peg.854.
- L-alanine [extracellular] + H+ [extracellular] ⇌ L-alanine [cytosol] + H+ [cytosol]. L-alanine reversible transport via proton symport, no gene assigned.
- ATP [cytosol] + Biotin [extracellular] + H2O [cytosol] → ADP [cytosol] + Biotin [cytosol] + H+ [cytosol] + phosphate [cytosol]. Biotin transport via ABC system, encoded by 0000000.0.peg.1848.
- ATP [cytosol] + butanesulfonate [extracellular] + H2O [cytosol] → ADP [cytosol] + butanesulfonate [cytosol] + H+ [cytosol] + phosphate [cytosol]. butanesulfonate transport via ABC system, encoded by 0000000.0.peg.2456.
- butyrate [extracellular] + H+ [extracellular] ⇌ butyrate [cytosol] + H+ [cytosol]. Butyrate transport via proton symport, reversible, no gene assigned.
- ATP [cytosol] + Cob(I)alamin [extracellular] + H2O [cytosol] → ADP [cytosol] + Cob(I)alamin [cytosol] + H+ [cytosol] + phosphate [cytosol]. Cob(1)alamin transport via ABC system (EC 3.6.3.33), encoded by 0000000.0.peg.2185 and 0000000.0.peg.2188.
- ATP [cytosol] + L-cysteinylglycine [extracellular] + H2O [cytosol] → ADP [cytosol] + L-cysteinylglycine [cytosol] + H+ [cytosol] + phosphate [cytosol]. L-cysteinylglycine transport via ABC system, encoded by 0000000.0.peg.2014 or 0000000.0.peg.854.
- CO2 [extracellular] ⇌ CO2 [cytosol]. CO2 transporter via diffusion, no gene assigned.
- L-cysteine [extracellular] + H+ [extracellular] ⇌ L-cysteine [cytosol] + H+ [cytosol]. L-cysteine reversible transport via proton symport, no gene assigned.
- meso-2,6-Diaminoheptanedioate [extracellular] + ATP [cytosol] + H2O [cytosol] → meso-2,6-Diaminoheptanedioate [cytosol] + ADP [cytosol] + H+ [cytosol] + phosphate [cytosol]. M-diaminopimelic acid ABC transport, no gene assigned.
- ATP [cytosol] + 2-deoxy-D-ribose [extracellular] + H2O [cytosol] → ADP [cytosol] + 2-deoxy-D-ribose [cytosol] + H+ [cytosol] + phosphate [cytosol]. Deoxyribose transport via ABC system, encoded by 0000000.0.peg.620 and 0000000.0.peg.621.
- H+ [extracellular] + (R)-lactate [extracellular] ⇌ H+ [cytosol] + (R)-lactate [cytosol]. D-lactate transport via proton symport, no gene assigned.
- ATP [cytosol] + ethanesulfonate [extracellular] + H2O [cytosol] → ADP [cytosol] + ethanesulfonate [cytosol] + H+ [cytosol] + phosphate [cytosol]. ethanesulfonate transport via ABC system, encoded by 0000000.0.peg.2456.
- ethanol [extracellular] ⇌ ethanol [cytosol]. ethanol reversible transport (EC 2.8.2.4), no gene assigned.
- Formate [extracellular] + H+ [extracellular] ⇌ Formate [cytosol] + H+ [cytosol]. formate transport in via proton symport, encoded by 0000000.0.peg.1213.
- glycolaldehyde [extracellular] ⇌ glycolaldehyde [cytosol]. Glycoaldehydye reversible transport, no gene assigned.
- L-glutamate(1-) [extracellular] + Sodium [extracellular] ⇌ L-glutamate(1-) [cytosol] + Sodium [cytosol]. Na+/glutamate symport (reversible), encoded by 0000000.0.peg.1347.
- ATP [cytosol] + Glycyl-L-asparagine [extracellular] + H2O [cytosol] → ADP [cytosol] + Glycyl-L-asparagine [cytosol] + H+ [cytosol] + phosphate [cytosol]. Glycyl-L-asparagine transport via ABC system, encoded by 0000000.0.peg.2014 or 0000000.0.peg.854.
- ATP [cytosol] + Glycyl-L-aspartate [extracellular] + H2O [cytosol] → ADP [cytosol] + Glycyl-L-aspartate [cytosol] + H+ [cytosol] + phosphate [cytosol]. Glycyl-L-aspartate transport via ABC system, encoded by 0000000.0.peg.2014 or 0000000.0.peg.854.
- ATP [cytosol] + Glycyl-L-glutamine [extracellular] + H2O [cytosol] → ADP [cytosol] + Glycyl-L-glutamine [cytosol] + H+ [cytosol] + phosphate [cytosol]. Glycyl-L-glutamine transport via ABC system, encoded by 0000000.0.peg.2014 or 0000000.0.peg.854.
- ATP [cytosol] + Glycyl-L-glutamate [extracellular] + H2O [cytosol] → ADP [cytosol] + Glycyl-L-glutamate [cytosol] + H+ [cytosol] + phosphate [cytosol]. Glycyl-L-glutamate transport via ABC system, encoded by 0000000.0.peg.2014 or 0000000.0.peg.854.
- Glycylleucine [extracellular] + H+ [extracellular] → Glycylleucine [cytosol] + H+ [cytosol]. transport of Glycylleucine by the apical PEPT1 amino acid transporters across the brush border cells of the enterocytes of the intestine and renal cells, encoded by 0000000.0.peg.2014 or 0000000.0.peg.854.
- Glycylleucine + H2O ⇌ Glycine + L-leucine in the cytosol. hydrolysis of Glycylleucine in the small intestine for cellular uptake (EC 3.4.11.2), encoded by 0000000.0.peg.155 or (0000000.0.peg.1962 and 0000000.0.peg.2512) or 0000000.0.peg.738.
- Glycylproline + H2O ⇌ Glycine + L-proline in the cytosol. hydrolysis of Prolylglycine in the small intestine for cellular uptake (EC 3.4.13.18), encoded by 0000000.0.peg.155 or (0000000.0.peg.1962 and 0000000.0.peg.2512) or 0000000.0.peg.738.
- Glycine [extracellular] + H+ [extracellular] ⇌ Glycine [cytosol] + H+ [cytosol]. glycine reversible transport via proton symport, no gene assigned.
- Sodium [extracellular] + L-proline [extracellular] ⇌ Sodium [cytosol] + L-proline [cytosol]. proline transporter, encoded by 0000000.0.peg.366 or 0000000.0.peg.417.
- ATP [cytosol] + Glycyl-L-methionine [extracellular] + H2O [cytosol] → ADP [cytosol] + Glycyl-L-methionine [cytosol] + H+ [cytosol] + phosphate [cytosol]. Glycyl-L-methionine transport via ABC system, encoded by 0000000.0.peg.2014 or 0000000.0.peg.854.
- ATP [cytosol] + Glycylphenylalanine [extracellular] + H2O [cytosol] → ADP [cytosol] + Glycylphenylalanine [cytosol] + H+ [cytosol] + phosphate [cytosol]. Glycyl-L-phenylalanine transport via ABC system, encoded by 0000000.0.peg.2014 or 0000000.0.peg.854.
- ATP [cytosol] + Glycylproline [extracellular] + H2O [cytosol] → ADP [cytosol] + Glycylproline [cytosol] + H+ [cytosol] + phosphate [cytosol]. Glycyl-L-proline transport via ABC system, encoded by 0000000.0.peg.2014 or 0000000.0.peg.854.
- H2O [extracellular] ⇌ H2O [cytosol]. H2O transport via diffusion, no gene assigned.
- ATP [cytosol] + H2O [cytosol] + Hg2+ [cytosol] → ADP [cytosol] + H+ [cytosol] + Hg2+ [extracellular] + phosphate [cytosol]. Mercury (Hg+2) ABC transporter, encoded by 0000000.0.peg.775 or 0000000.0.peg.920.
- Hypoxanthine [extracellular] ⇌ Hypoxanthine [cytosol]. Hypoxanthine transport, encoded by 0000000.0.peg.231.
- ATP [cytosol] + H2O [cytosol] + Isethionic acid [extracellular] → ADP [cytosol] + H+ [cytosol] + Isethionic acid [cytosol] + phosphate [cytosol]. isethionate transport via ABC system, encoded by 0000000.0.peg.2456.
- H+ [extracellular] + L-lysinium(1+) [extracellular] ⇌ H+ [cytosol] + L-lysinium(1+) [cytosol]. L-lysine reversible transport via proton symport, no gene assigned.
- H+ [extracellular] + Melibiose [extracellular] ⇌ H+ [cytosol] + Melibiose [cytosol]. Melibiose transport in via symport, reversible, encoded by 0000000.0.peg.2217.
- ATP [cytosol] + H2O [cytosol] + L-methionyl-L-alanine [extracellular] → ADP [cytosol] + H+ [cytosol] + L-methionyl-L-alanine [cytosol] + phosphate [cytosol]. L-methionyl-L-alanine transport via ABC system, encoded by 0000000.0.peg.2014 or 0000000.0.peg.854.
- H+ [extracellular] + L-methionine [extracellular] ⇌ H+ [cytosol] + L-methionine [cytosol]. L-methionine reversible transport via proton symport, no gene assigned.
- H+ [cytosol] + Nicotinate [cytosol] ⇌ H+ [extracellular] + Nicotinate [extracellular]. Nicotinic acid transport by proton symport reversible, no gene assigned.
- H+ [extracellular] + Sodium [cytosol] ⇌ H+ [cytosol] + Sodium [extracellular]. sodium proton antiporter (H:NA is 1:1), encoded by 0000000.0.peg.449 or 0000000.0.peg.449.
- Ammonium [extracellular] ⇌ Ammonium [cytosol]. NH4tb (EC 3.2.1.18), encoded by 0000000.0.peg.300 or 0000000.0.peg.978.
- NMN [extracellular] → NMN [cytosol]. NMN permease, encoded by 0000000.0.peg.1365 or 0000000.0.peg.794.
- O2 [extracellular] ⇌ O2 [cytosol]. o2 transport (diffusion) (EC 3.1.3.5), no gene assigned.
- ATP [cytosol] + H2O [cytosol] + Lead [cytosol] → ADP [cytosol] + H+ [cytosol] + Lead [extracellular] + phosphate [cytosol]. Lead (Pb+2) ABC transporter, encoded by 0000000.0.peg.775 or 0000000.0.peg.920.
- Sodium [extracellular] + (R)-Pantothenate [extracellular] → Sodium [cytosol] + (R)-Pantothenate [cytosol]. Pantothenate sodium symporter, encoded by 0000000.0.peg.507.
- H+ [cytosol] + propionate [cytosol] ⇌ H+ [extracellular] + propionate [extracellular]. Propionate transport via proton symport reversible, no gene assigned.
- Pyridoxamine [extracellular] ⇌ Pyridoxamine [cytosol]. pyridoxamine transport via diffusion (EC 4.2.3.12), encoded by 411474.6.peg.859 or 411474.6.peg.870.
- Pyridoxine [extracellular] ⇌ Pyridoxine [cytosol]. pyridoxine transport via diffusion (EC 3.4.2.1), encoded by 411474.6.peg.859 or 411474.6.peg.870.
- Pyridoxal [extracellular] ⇌ Pyridoxal [cytosol]. Pyridoxal transport (EC 3.4.2.1), encoded by 411474.6.peg.859 or 411474.6.peg.870.
- ATP [cytosol] + H2O [cytosol] + D-ribose [cytosol] → ADP [cytosol] + H+ [cytosol] + phosphate [cytosol] + D-ribose [extracellular]. D-ribose transport out via ABC system, encoded by 0000000.0.peg.620 and 0000000.0.peg.621.
- ATP [cytosol] + H2O [cytosol] + Stachyose [extracellular] → ADP [cytosol] + H+ [cytosol] + phosphate [cytosol] + Stachyose [cytosol]. stachyose transport via ABC system (import), no gene assigned.
- H+ [extracellular] + Sucrose [extracellular] → H+ [cytosol] + Sucrose [cytosol]. sucrose transport in via proton symport, no gene assigned.
- ATP [cytosol] + H2O [cytosol] + sulfoacetate [extracellular] → ADP [cytosol] + H+ [cytosol] + phosphate [cytosol] + sulfoacetate [cytosol]. sulfoacetate transport via ABC system, encoded by 0000000.0.peg.2456.
- Urea [extracellular] ⇌ Urea [cytosol]. Urea transport via facilitate diffusion (EC 2.7.4.14), no gene assigned.
- aldehydo-D-xylose [extracellular] ⇌ aldehydo-D-xylose [cytosol]. D-xylose reversible transport (EC 1.1.1.204), encoded by 0000000.0.peg.2263.
- ATP [cytosol] + H2O [cytosol] + sulfate [cytosol] → ADP [cytosol] + H+ [cytosol] + phosphate [cytosol] + sulfate [extracellular]. Active transport (EC 4.1.3.6), encoded by 0000000.0.peg.1486 and 0000000.0.peg.1487 and 0000000.0.peg.1488 and 0000000.0.peg.1489.
- Chloride [extracellular] ⇌ Chloride [cytosol]. Major Facilitator(MFS) TCDB:2.A.1.14.6, no gene assigned.
- potassium [extracellular] ⇌ potassium [cytosol]. potassium transport via uniport reversible (facilitated diffusion), encoded by 0000000.0.peg.213.
- H+ [extracellular] + potassium [cytosol] → H+ [cytosol] + potassium [extracellular]. potassium proton antiporter irreversible, encoded by 0000000.0.peg.1334 and 0000000.0.peg.1335 and 0000000.0.peg.983 and 0000000.0.peg.984.